AGORA2 Staphylococcus aureus subsp aureus VRS11a: Alanine and aspartate metabolism
Organism: Staphylococcus aureus subsp aureus VRS11a
8 reactions and 9 genes.

- L-alanine + H2O + NAD+ → H+ + NADH + Ammonium + Pyruvate in the cytosol. L-alanine dehydrogenase (EC 1.4.1.1), encoded by 1116224.3.1388.peg or 1116224.3.1655.peg.
- L-alanine ⇌ D-alanine in the cytosol. Alanine Racemase (EC 5.1.1.1), encoded by 1116224.3.1994.peg.
- 2 D-alanine + ATP → ADP + D-Alanyl-D-alanine + H+ + phosphate in the cytosol. D-alanine--D-alanine ligase (EC 6.3.2.4), no gene assigned.
- N(omega)-(L-Arginino)succinate ⇌ L-arginine + Fumarate in the cytosol. Argininosuccinate Lyase (EC 4.3.2.1), encoded by 1116224.3.1851_25.peg or 1116224.3.908_26.peg.
- L-aspartate + ATP + L-citrulline → AMP + N(omega)-(L-Arginino)succinate + H+ + Diphosphate in the cytosol. Argininosuccinate Synthase (EC 6.3.4.5), encoded by 1116224.3.909_23.peg.
- L-aspartate + ATP + L-glutamine + H2O → AMP + L-asparagine + L-glutamate + H+ + Diphosphate in the cytosol. Asparagine Synthase (Glutamine-Hydrolysing) (EC 6.3.5.4), no gene assigned.
- L-asparagine + H2O → L-aspartate + Ammonium in the cytosol. L-Asparagine Amidohydrolase / Cyanoamino Acid Metabolism / Nitrogen Metabolism Ec:3.5.1.1 Ec:3.5.1.38, encoded by 1116224.3.1427_15.peg.
- 2-Oxoglutarate + L-aspartate ⇌ L-glutamate + Oxaloacetate in the cytosol. Aspartate Transaminase (EC 2.6.1.1), encoded by 1116224.3.118.peg or 1116224.3.1880.peg.

Genes: 1116224.3.1388.peg, 1116224.3.1655.peg, 1116224.3.1994.peg, 1116224.3.1851_25.peg, 1116224.3.908_26.peg, 1116224.3.909_23.peg, 1116224.3.118.peg, 1116224.3.1880.peg, 1116224.3.1427_15.peg